D-Arginine and D-ornithine metabolism in Spiroplasma culicicola AES-1
Subsystem of KBase model GCF_000565175.1, a genome-scale metabolic model of Spiroplasma culicicola AES-1. It holds 3 reactions.
The model file names no subsystems; reactions are grouped by the subsystem or pathway that their identifiers have in BiGG, VMH, KEGG or MetaCyc, so a group may be only a fragment of its pathway.

reaction | equation | compartment | EC | gene rule | PMID
rxn02930_c0: D-threo-2,4-diaminopentanoate:NAD+ oxidoreductase (deaminating) | NADH + NH3 + H+ + 2-Amino-4-oxopentanoate → H2O + NAD + 2,4-Diaminopentanoate | cytosol | 1.4.1.12 | - | -
rxn01780_c0: D-Ornithine 4,5-aminomutase | 2,4-Diaminopentanoate → D-Ornithine | cytosol | 5.4.3.5 | - | -
rxn00472_c0: ornithine racemase | D-Ornithine → Ornithine | cytosol | 5.1.1.10, 5.1.1.12, 5.1.1.9 | - | -